blankName (QuantitativeBiology/ai-hackathon-humangem): Cholesterol biosynthesis 3 (Kandustch-Russell pathway)
Organism: Homo sapiens
16 reactions and 9 genes.

- H+ + lanosterol + NADPH → 24,25-dihydrolanosterol + NADP+ in the cytosol. lanosterol delta24-reductase (EC 1.3.1.72), encoded by DHCR24. Rhea 33920, 33919; KEGG R03689.
- 24,25-dihydrolanosterol + H+ + NADPH + O2 → 4,4-dimethyl-14alpha-hydroxymethyl-5alpha-cholesta-8-en-3beta-ol + H2O + NADP+ in the cytosol. MAR01536 (EC 1.14.13.70), encoded by CYP51A1.
- 4,4-dimethyl-14alpha-hydroxymethyl-5alpha-cholesta-8-en-3beta-ol + H+ + NADPH + O2 → 4,4-dimethyl-14alpha-formyl-5alpha-cholesta-8-en-3beta-ol + 2 H2O + NADP+ in the cytosol. MAR01538 (EC 1.14.13.70), encoded by CYP51A1.
- 4,4-dimethyl-14alpha-formyl-5alpha-cholesta-8-en-3beta-ol + NADPH + O2 → 4,4-dimethyl-5alpha-cholesta-8,14-dien-3-beta-ol + formate + H2O + NADP+ in the cytosol. MAR01539 (EC 1.14.13.70), encoded by CYP51A1.
- 4,4-dimethyl-5alpha-cholesta-8,14-dien-3-beta-ol + H+ + NADPH → 4,4-dimethyl-5alpha-cholesta-8-en-3-beta-ol + NADP+ in the cytosol. MAR01540 (EC 1.3.1.70), encoded by LBR or TM7SF2. PMID 11111101. KEGG R07499.
- 4,4-dimethyl-5alpha-cholesta-8-en-3-beta-ol + H+ + NADPH + O2 → 4alpha-hydroxymethyl-4beta-methyl-5alpha-cholesta-8-en-3beta-ol + H2O + NADP+ in the cytosol. MAR01543 (EC 1.14.13.72), encoded by MSMO1 or FAXDC2.
- 4alpha-hydroxymethyl-4beta-methyl-5alpha-cholesta-8-en-3beta-ol + H+ + NADPH + O2 → 4alpha-formyl-4beta-methyl-5alpha-cholesta-8-en-3beta-ol + 2 H2O + NADP+ in the cytosol. MAR01544 (EC 1.14.13.72), encoded by MSMO1 or FAXDC2.
- 4alpha-formyl-4beta-methyl-5alpha-cholesta-8-en-3beta-ol + H+ + NADPH + O2 → 4alpha-carboxy-4beta-methyl-5alpha-cholesta-8-en-3beta-ol + H2O + NADP+ in the cytosol. MAR01545 (EC 1.14.13.72), encoded by MSMO1 or FAXDC2.
- 4alpha-carboxy-4beta-methyl-5alpha-cholesta-8-en-3beta-ol + NADP+ → 4alpha-methyl-5alpha-cholesta-8-en-3-one + CO2 + H+ + NADPH in the cytosol. MAR01546 (EC 1.1.1.170), encoded by NSDHL.
- 4alpha-methyl-5alpha-cholesta-8-en-3-one + H+ + NADPH → 4alpha-methyl-cholesta-8-enol + NADP+ in the cytosol. MAR01547 (EC 1.1.1.270), encoded by HSD17B7.
- 4alpha-methyl-cholesta-8-enol + H+ + NADPH + O2 → 4alpha-hydroxymethyl-5alpha-cholesta-8-en-3beta-ol + H2O + NADP+ in the cytosol. MAR01548 (EC 1.14.13.72), encoded by MSMO1 or FAXDC2.
- 4alpha-hydroxymethyl-5alpha-cholesta-8-en-3beta-ol + H+ + NADPH + O2 → 4alpha-formyl-5alpha-cholesta-8-en-3beta-ol + 2 H2O + NADP+ in the cytosol. MAR01549 (EC 1.14.13.72), encoded by MSMO1 or FAXDC2.
- 4alpha-formyl-5alpha-cholesta-8-en-3beta-ol + H+ + NADPH + O2 → 4alpha-carboxy-5alpha-cholesta-8-en-3beta-ol + H2O + NADP+ in the cytosol. MAR01550 (EC 1.14.13.72), encoded by MSMO1 or FAXDC2.
- 4alpha-carboxy-5alpha-cholesta-8-en-3beta-ol + NADP+ → 5alpha-cholesta-8-en-3-one + CO2 + H+ + NADPH in the cytosol. MAR01551 (EC 1.1.1.170), encoded by NSDHL.
- 5alpha-cholesta-8-en-3-one + H+ + NADPH → cholestenol + NADP+ in the cytosol. MAR01552 (EC 1.1.1.270), encoded by HSD17B7.
- cholestenol → lathosterol in the cytosol. 5alpha-Cholest-7-en-3beta-ol delta7-delta8-isomerase (EC 5.3.3.5), encoded by EBP. PMID 11111101, 12133002, 4475632, 5810070. Rhea 15281; KEGG R03353; MetaNetX MNXR108113, MNXR96687.

Genes: DHCR24, CYP51A1, LBR, TM7SF2, MSMO1, FAXDC2, NSDHL, HSD17B7, EBP